One subsystem of AGORA2 Streptococcus mutans 14D, a genome-scale metabolic model of Streptococcus mutans 14D, version 2.01: 6 reactions and 10 genes.

1. D-Glyceraldehyde 3-phosphate phosphatase
   L-arginine + Glyceraldehyde 3-phosphate ⇌ H+ + L-N2-(2-Carboxyethyl)arginine + phosphate  (cytosol)
   Genes: murA or SMU92_RS05090 or SMU92_RS05305 or WP_002292687.1

2. Carboxylic Acid Dissociation, EC 4.2.1.1
   CO2 + H2O ⇌ H+ + Bicarbonate  (cytosol)
   Genes: (SMU92_RS01090 or SMU92_RS02270) or (WP_002278112.1 or WP_002262519.1)

3. alcohol:NAD+ oxidoreductase
   2-Hydroxymethylnaphthalene + NAD+ ⇌ 2-Naphthaldehyde + H+ + NADH  (cytosol)
   Genes: SMU92_RS07875 or SMU92_RS00750

4. alcohol:NAD+ oxidoreductase
   1-Hydroxymethylnaphthalene + NAD+ ⇌ 1-Naphthaldehyde + H+ + NADH  (cytosol)
   Genes: SMU92_RS07875 or SMU92_RS00750

5. primary_alcohol:NAD+ oxidoreductase
   Primary alcohol + NAD+ ⇌ Aldehyde + H+ + NADH  (cytosol)
   Genes: SMU92_RS07875 or SMU92_RS00750

6. Secondary_alcohol:NAD+ oxidoreductase
   Secondary alcohol + NAD+ ⇌ H+ + Ketone + NADH  (cytosol)
   Genes: SMU92_RS07875 or SMU92_RS00750

Subsystem: Miscellaneous